1496.5989.PATRIC.KEGGprot.bhi (csbl/cdifficile_diet_interactions): Thiamine metabolism
Organism: an organism or community that the file does not name
9 reactions and 16 genes.
The model file names no subsystems; reactions are grouped by the subsystem or pathway that their identifiers have in BiGG, VMH, KEGG or MetaCyc, so a group may be only a fragment of its pathway.
Gene identifiers with a prefix, such as bmet:BMMGA3_07545, appear to be sequence matches in KEGG and can belong to other species.

1. Hydroxyethylthiazole Kinase, EC 2.7.1.50
   4-Methyl-5--2-hydroxyethyl-thiazole + ATP ⇌ 4-Methyl-5--2-phosphoethyl-thiazole + ADP + H+  (cytosol)
   Genes: bmet:BMMGA3_07545 or cdf:CD630_16000 or beo:BEH_07000

2. Tmp-Ppase, EC 2.5.1.3
   4-Amino-2-methyl-5-diphosphomethylpyrimidine + H+ + 4-Methyl-5--2-phosphoethyl-thiazole ⇌ PPi + Thiamine phosphate  (cytosol)
   Genes: pbj:VN24_01925 or cdf:CD630_16010 or cdf:CD630_17060

3. Rxnqt-4191.D, EC 3.1.3.-, 3.1.3.100, 3.1.3.2
   Thiamine phosphate + H2O → Thiamin + Phosphate + H+  (cytosol)
   Genes: pdc:CDIF630_03668 or psuu:Psuf_007680 or llm:llmg_1854 or ddh:Desde_2778 or cdf:CD630_25760

4. Thiamine Pyrophosphokinase, EC 2.7.6.2
   ATP + Thiamin ⇌ AMP + TPP + H+  (cytosol)
   Genes: jpo:G7058_02120 or cdf:CD630_25740

5. Thiamin Diphosphate Phosphohydrolase, EC 3.6.1.15
   H2O + TPP ⇌ Phosphate + H+ + Thiamine phosphate  (cytosol)
   Genes: pdc:CDIF630_03668 or psuu:Psuf_007680 or ddh:Desde_2778 or cdf:CD630_25760

6. 1-Deoxy-D-Xylulose-5-Phosphate Synthase, EC 2.2.1.7
   Pyruvate + H+ + Glyceraldehyde3-phosphate → CO2 + 1-deoxy-D-xylulose5-phosphate  (cytosol)
   Genes: cdf:CD630_12070

7. 2-(2-carboxy-4-methylthiazol-5-yl)ethyl phosphate isomerase, EC 5.3.99.10
   (2R,5Z)-4-methyl-5-[2-(phosphonatooxy)ethylidene]-2,5-dihydro-1,3-thiazole-2-carboxylate → 2-(2-Carboxy-4-methylthiazol-5-yl)ethyl phosphate  (cytosol)
   Genes: bthi:BTK_04255

8. Hydroxymethylpyrimidine Kinase (Phosphorylating), EC 2.7.1.49
   Toxopyrimidine + ATP ⇌ ADP + H+ + 4-Amino-5-phosphomethyl-2-methylpyrimidine  (cytosol)
   Genes: cdf:CD630_15990

9. Hydroxymethylpyrimidine Phosphokinase, EC 2.7.4.7
   4-Amino-5-phosphomethyl-2-methylpyrimidine + ATP ⇌ ADP + 4-Amino-2-methyl-5-diphosphomethylpyrimidine  (cytosol)
   Genes: cdf:CD630_15990